One subsystem of Path2Models BMID000000140499, a genome-scale metabolic model of Bacillus cereus (strain AH820): 47 reactions and 5811 genes (part 1 of 10).
The model assigns no subsystems; reactions are grouped by the KEGG pathway of their KEGG reaction, so a group may be only a fragment of its pathway. Arrows are two-way because the pipeline did not curate directions.

- D-fructofuranose 1,6-bisphosphate(4-) <-> D-glyceraldehyde 3-phosphate + glycerone phosphate in the intracellular. D-fructose-1,6-bisphosphate D-glyceraldehyde-3-phosphate-lyase (glycerone-phosphate-forming) (EC 4.1.2.13), encoded by BCAH820_2532 or BCAH820_5428 or MetaCyc_GHSL_2992_MONOMER or MetaCyc_GHSL_2545_MONOMER or MetaCyc_GHSL_5443_MONOMER.
- H(+) + NADH(2-) + 3-phosphonato-D-glyceroyl phosphate(4-) <-> D-glyceraldehyde 3-phosphate + NAD(+) + phosphate in the intracellular. D-glyceraldehyde-3-phosphate:NAD+ oxidoreductase (phosphorylating) (EC 1.2.1.12, 1.2.1.13, 1.2.1.59), encoded by BCAH820_4698 or BCAH820_5224 or MetaCyc_GHSL_4711_MONOMER or MetaCyc_GHSL_5239_MONOMER.
- glycerone phosphate <-> D-glyceraldehyde 3-phosphate in the intracellular. D-glyceraldehyde-3-phosphate aldose-ketose-isomerase (EC 5.3.1.1), encoded by BCAH820_5222 or MetaCyc_GHSL_5237_MONOMER.
- H2O + NADP(+) + D-glyceraldehyde 3-phosphate <-> 2 H(+) + 3-phospho-D-glycerate + NADPH in the intracellular. D-glyceraldehyde 3-phosphate:NADP+ oxidoreductase (EC 1.2.1.9), encoded by BCAH820_0944 or MetaCyc_GHSL_4711_MONOMER or MetaCyc_GHSL_5239_MONOMER or MetaCyc_GHSL_955_MONOMER.
- 3-phospho-D-glycerate <-> 2-phospho-D-glycerate in the intracellular. 2-Phospho-D-glycerate 2,3-phosphomutase (EC 5.4.2.1, 5.4.2.4), encoded by BCAH820_1795 or BCAH820_2076 or BCAH820_2107 or BCAH820_2509 or BCAH820_3047 or BCAH820_3502 or BCAH820_3758 or BCAH820_5074 or BCAH820_5221 or MetaCyc_GHSL_1809_MONOMER or MetaCyc_GHSL_2120_MONOMER or MetaCyc_GHSL_3060_MONOMER or MetaCyc_GHSL_3515_MONOMER or MetaCyc_GHSL_3771_MONOMER or MetaCyc_GHSL_3962_MONOMER or MetaCyc_GHSL_4446_MONOMER or MetaCyc_GHSL_5088_MONOMER or MetaCyc_GHSL_2522_MONOMER or MetaCyc_GHSL_5236_MONOMER.
- H2O + phosphoenolpyruvate <-> 2-phospho-D-glycerate in the intracellular. 2-phospho-D-glycerate hydro-lyase (phosphoenolpyruvate-forming) (EC 4.2.1.11), encoded by BCAH820_5220 or MetaCyc_GHSL_5235_MONOMER.
- 3-phosphonato-D-glyceroyl phosphate(4-) + ADP <-> 3-phospho-D-glycerate + ATP in the intracellular. ATP:3-phospho-D-glycerate 1-phosphotransferase (EC 2.7.2.3), encoded by BCAH820_5223 or MetaCyc_GHSL_5238_MONOMER.
- 2 H(+) + 3-phospho-D-glycerate + 2 reduced ferredoxin <-> 2 oxidized ferredoxin + H2O + D-glyceraldehyde 3-phosphate in the intracellular. D-glyceraldehyde-3-phosphate:ferredoxin oxidoreductase (EC 1.2.7.5, 1.2.7.6), encoded by BCAH820_0944.
- H(+) + 3-phosphonato-D-glyceroyl phosphate(4-) + NADPH <-> NADP(+) + D-glyceraldehyde 3-phosphate + phosphate in the intracellular. D-glyceraldehyde-3-phosphate:NADP+ oxidoreductase (phosphorylating) (EC 1.2.1.13, 1.2.1.59), encoded by BCAH820_4698 or BCAH820_5224 or MetaCyc_GHSL_4711_MONOMER or MetaCyc_GHSL_5239_MONOMER.
- H2O + NADP(+) + acetaldehyde <-> 2 H(+) + acetate + NADPH in the intracellular. Acetaldehyde:NADP+ oxidoreductase (EC 1.2.1.3, 1.2.1.4, 1.2.1.5), encoded by BCAH820_1374 or BCAH820_2837 or BCAH820_3562.
- H2O + acetaldehyde + NAD(+) <-> 2 H(+) + NADH(2-) + acetate in the intracellular. Acetaldehyde:NAD+ oxidoreductase (EC 1.17.1.4, 1.2.1.18, 1.2.1.19, 1.2.1.21, 1.2.1.22, 1.2.1.24, 1.2.1.28, 1.2.1.3, 1.2.1.31, 1.2.1.32, 1.2.1.36, 1.2.1.39, 1.2.1.41, 1.2.1.46, 1.2.1.47, 1.2.1.48, 1.2.1.5, 1.2.1.69, 1.2.1.8, 1.5.1.12), encoded by BCAH820_1374 or BCAH820_2837 or BCAH820_3562 or MetaCyc_GHSL_1385_MONOMER or MetaCyc_GHSL_1385_MONOMER_100 or MetaCyc_GHSL_1385_MONOMER_101 or MetaCyc_GHSL_1385_MONOMER_102 or MetaCyc_GHSL_1385_MONOMER_103 or MetaCyc_GHSL_1385_MONOMER_104 or MetaCyc_GHSL_1385_MONOMER_105 or MetaCyc_GHSL_1385_MONOMER_106 or MetaCyc_GHSL_1385_MONOMER_107 or MetaCyc_GHSL_1385_MONOMER_108 or MetaCyc_GHSL_1385_MONOMER_109 or MetaCyc_GHSL_1385_MONOMER_110 or MetaCyc_GHSL_1385_MONOMER_111 or MetaCyc_GHSL_1385_MONOMER_112 or MetaCyc_GHSL_1385_MONOMER_113 or MetaCyc_GHSL_1385_MONOMER_114 or MetaCyc_GHSL_1385_MONOMER_115 or MetaCyc_GHSL_1385_MONOMER_116 or MetaCyc_GHSL_1385_MONOMER_117 or MetaCyc_GHSL_1385_MONOMER_118 or MetaCyc_GHSL_1385_MONOMER_119 or MetaCyc_GHSL_1385_MONOMER_120 or MetaCyc_GHSL_1385_MONOMER_121 or MetaCyc_GHSL_1385_MONOMER_122 or MetaCyc_GHSL_1385_MONOMER_123 or MetaCyc_GHSL_1385_MONOMER_124 or MetaCyc_GHSL_1385_MONOMER_125 or MetaCyc_GHSL_1385_MONOMER_126 or MetaCyc_GHSL_1385_MONOMER_127 or MetaCyc_GHSL_1385_MONOMER_128 or MetaCyc_GHSL_1385_MONOMER_129 or MetaCyc_GHSL_1385_MONOMER_130 or MetaCyc_GHSL_1385_MONOMER_131 or MetaCyc_GHSL_1385_MONOMER_132 or MetaCyc_GHSL_1385_MONOMER_133 or MetaCyc_GHSL_1385_MONOMER_134 or MetaCyc_GHSL_1385_MONOMER_135 or MetaCyc_GHSL_1385_MONOMER_136 or MetaCyc_GHSL_1385_MONOMER_137 or MetaCyc_GHSL_1385_MONOMER_138 or MetaCyc_GHSL_1385_MONOMER_139 or MetaCyc_GHSL_1385_MONOMER_140 or MetaCyc_GHSL_1385_MONOMER_141 or MetaCyc_GHSL_1385_MONOMER_142 or MetaCyc_GHSL_1385_MONOMER_143 or MetaCyc_GHSL_1385_MONOMER_144 or MetaCyc_GHSL_1385_MONOMER_145 or MetaCyc_GHSL_1385_MONOMER_146 or MetaCyc_GHSL_1385_MONOMER_147 or MetaCyc_GHSL_1385_MONOMER_148 or MetaCyc_GHSL_1385_MONOMER_149 or MetaCyc_GHSL_1385_MONOMER_150 or MetaCyc_GHSL_1385_MONOMER_151 or MetaCyc_GHSL_1385_MONOMER_152 or MetaCyc_GHSL_1385_MONOMER_153 or MetaCyc_GHSL_1385_MONOMER_154 or MetaCyc_GHSL_1385_MONOMER_155 or MetaCyc_GHSL_1385_MONOMER_156 or MetaCyc_GHSL_1385_MONOMER_157 or MetaCyc_GHSL_1385_MONOMER_158 or MetaCyc_GHSL_1385_MONOMER_159 or MetaCyc_GHSL_1385_MONOMER_160 or MetaCyc_GHSL_1385_MONOMER_161 or MetaCyc_GHSL_1385_MONOMER_162 or MetaCyc_GHSL_1385_MONOMER_163 or MetaCyc_GHSL_1385_MONOMER_164 or MetaCyc_GHSL_1385_MONOMER_165 or MetaCyc_GHSL_1385_MONOMER_166 or MetaCyc_GHSL_1385_MONOMER_167 or MetaCyc_GHSL_1385_MONOMER_168 or MetaCyc_GHSL_1385_MONOMER_169 or MetaCyc_GHSL_1385_MONOMER_170 or MetaCyc_GHSL_1385_MONOMER_171 or MetaCyc_GHSL_1385_MONOMER_172 or MetaCyc_GHSL_1385_MONOMER_173 or MetaCyc_GHSL_1385_MONOMER_174 or MetaCyc_GHSL_1385_MONOMER_175 or MetaCyc_GHSL_1385_MONOMER_176 or MetaCyc_GHSL_1385_MONOMER_177 or MetaCyc_GHSL_1385_MONOMER_178 or MetaCyc_GHSL_1385_MONOMER_179 or MetaCyc_GHSL_1385_MONOMER_180 or MetaCyc_GHSL_1385_MONOMER_181 or MetaCyc_GHSL_1385_MONOMER_182 or MetaCyc_GHSL_1385_MONOMER_183 or MetaCyc_GHSL_1385_MONOMER_184 or MetaCyc_GHSL_1385_MONOMER_185 or MetaCyc_GHSL_1385_MONOMER_186 or MetaCyc_GHSL_1385_MONOMER_187 or MetaCyc_GHSL_1385_MONOMER_188 or MetaCyc_GHSL_1385_MONOMER_189 or MetaCyc_GHSL_1385_MONOMER_190 or MetaCyc_GHSL_1385_MONOMER_191 or MetaCyc_GHSL_1385_MONOMER_192 or MetaCyc_GHSL_1385_MONOMER_193 or MetaCyc_GHSL_1385_MONOMER_194 or MetaCyc_GHSL_1385_MONOMER_195 or MetaCyc_GHSL_1385_MONOMER_196 or MetaCyc_GHSL_1385_MONOMER_197 or MetaCyc_GHSL_1385_MONOMER_198 or MetaCyc_GHSL_1385_MONOMER_199 or MetaCyc_GHSL_1385_MONOMER_200 or MetaCyc_GHSL_1385_MONOMER_201 or MetaCyc_GHSL_1385_MONOMER_202 or MetaCyc_GHSL_1385_MONOMER_203 or MetaCyc_GHSL_1385_MONOMER_204 or MetaCyc_GHSL_1385_MONOMER_205 or MetaCyc_GHSL_1385_MONOMER_206 or MetaCyc_GHSL_1385_MONOMER_207 or MetaCyc_GHSL_1385_MONOMER_208 or MetaCyc_GHSL_1385_MONOMER_209 or MetaCyc_GHSL_1385_MONOMER_210 or MetaCyc_GHSL_1385_MONOMER_211 or MetaCyc_GHSL_1385_MONOMER_212 or MetaCyc_GHSL_1385_MONOMER_213 or MetaCyc_GHSL_1385_MONOMER_214 or MetaCyc_GHSL_1385_MONOMER_215 or MetaCyc_GHSL_1385_MONOMER_216 or MetaCyc_GHSL_1385_MONOMER_217 or MetaCyc_GHSL_1385_MONOMER_218 or MetaCyc_GHSL_1385_MONOMER_219 or MetaCyc_GHSL_1385_MONOMER_220 or MetaCyc_GHSL_1385_MONOMER_221 or MetaCyc_GHSL_1385_MONOMER_222 or MetaCyc_GHSL_1385_MONOMER_223 or MetaCyc_GHSL_1385_MONOMER_224 or MetaCyc_GHSL_1385_MONOMER_225 or MetaCyc_GHSL_1385_MONOMER_226 or MetaCyc_GHSL_1385_MONOMER_227 or MetaCyc_GHSL_1385_MONOMER_228 or MetaCyc_GHSL_1385_MONOMER_229 or MetaCyc_GHSL_1385_MONOMER_230 or MetaCyc_GHSL_1385_MONOMER_231 or MetaCyc_GHSL_1385_MONOMER_232 or MetaCyc_GHSL_1385_MONOMER_233 or MetaCyc_GHSL_1385_MONOMER_234 or MetaCyc_GHSL_1385_MONOMER_235 or MetaCyc_GHSL_1385_MONOMER_236 or MetaCyc_GHSL_1385_MONOMER_237 or MetaCyc_GHSL_1385_MONOMER_238 or MetaCyc_GHSL_1385_MONOMER_239 or MetaCyc_GHSL_1385_MONOMER_240 or MetaCyc_GHSL_1385_MONOMER_241 or MetaCyc_GHSL_1385_MONOMER_242 or MetaCyc_GHSL_1385_MONOMER_243 or MetaCyc_GHSL_1385_MONOMER_244 or MetaCyc_GHSL_1385_MONOMER_245 or MetaCyc_GHSL_1385_MONOMER_246 or MetaCyc_GHSL_1385_MONOMER_247 or MetaCyc_GHSL_1385_MONOMER_248 or MetaCyc_GHSL_1385_MONOMER_249 or MetaCyc_GHSL_1385_MONOMER_250 or MetaCyc_GHSL_1385_MONOMER_251 or MetaCyc_GHSL_1385_MONOMER_252 or MetaCyc_GHSL_1385_MONOMER_253 or MetaCyc_GHSL_1385_MONOMER_254 or MetaCyc_GHSL_1385_MONOMER_255 or MetaCyc_GHSL_1385_MONOMER_256 or MetaCyc_GHSL_1385_MONOMER_257 or MetaCyc_GHSL_1385_MONOMER_258 or MetaCyc_GHSL_1385_MONOMER_259 or MetaCyc_GHSL_1385_MONOMER_260 or MetaCyc_GHSL_1385_MONOMER_261 or MetaCyc_GHSL_1385_MONOMER_262 or MetaCyc_GHSL_1385_MONOMER_263 or MetaCyc_GHSL_1385_MONOMER_264 or MetaCyc_GHSL_1385_MONOMER_265 or MetaCyc_GHSL_1385_MONOMER_266 or MetaCyc_GHSL_1385_MONOMER_267 or MetaCyc_GHSL_1385_MONOMER_268 or MetaCyc_GHSL_1385_MONOMER_269 or MetaCyc_GHSL_1385_MONOMER_270 or MetaCyc_GHSL_1385_MONOMER_271 or MetaCyc_GHSL_1385_MONOMER_272 or MetaCyc_GHSL_1385_MONOMER_273 or MetaCyc_GHSL_1385_MONOMER_274 or MetaCyc_GHSL_1385_MONOMER_275 or MetaCyc_GHSL_1385_MONOMER_276 or MetaCyc_GHSL_1385_MONOMER_277 or MetaCyc_GHSL_1385_MONOMER_278 or MetaCyc_GHSL_1385_MONOMER_279 or MetaCyc_GHSL_1385_MONOMER_280 or MetaCyc_GHSL_1385_MONOMER_281 or MetaCyc_GHSL_1385_MONOMER_282 or MetaCyc_GHSL_1385_MONOMER_283 or MetaCyc_GHSL_1385_MONOMER_284 or MetaCyc_GHSL_1385_MONOMER_285 or MetaCyc_GHSL_1385_MONOMER_286 or MetaCyc_GHSL_1385_MONOMER_287 or MetaCyc_GHSL_1385_MONOMER_288 or MetaCyc_GHSL_1385_MONOMER_289 or MetaCyc_GHSL_1385_MONOMER_290 or MetaCyc_GHSL_1385_MONOMER_291 or MetaCyc_GHSL_1385_MONOMER_292 or MetaCyc_GHSL_1385_MONOMER_293 or MetaCyc_GHSL_1385_MONOMER_294 or MetaCyc_GHSL_1385_MONOMER_295 or MetaCyc_GHSL_1385_MONOMER_296 or MetaCyc_GHSL_1385_MONOMER_297 or MetaCyc_GHSL_1385_MONOMER_298 or MetaCyc_GHSL_1385_MONOMER_299 or MetaCyc_GHSL_1385_MONOMER_300 or MetaCyc_GHSL_1385_MONOMER_301 or MetaCyc_GHSL_1385_MONOMER_302 or MetaCyc_GHSL_1385_MONOMER_303 or MetaCyc_GHSL_1385_MONOMER_304 or MetaCyc_GHSL_1385_MONOMER_305 or MetaCyc_GHSL_1385_MONOMER_306 or MetaCyc_GHSL_1385_MONOMER_307 or MetaCyc_GHSL_1385_MONOMER_308 or MetaCyc_GHSL_1385_MONOMER_309 or MetaCyc_GHSL_1385_MONOMER_310 or MetaCyc_GHSL_1385_MONOMER_311 or MetaCyc_GHSL_1385_MONOMER_312 or MetaCyc_GHSL_1385_MONOMER_313 or MetaCyc_GHSL_1385_MONOMER_314 or MetaCyc_GHSL_1385_MONOMER_315 or MetaCyc_GHSL_1385_MONOMER_316 or MetaCyc_GHSL_1385_MONOMER_317 or MetaCyc_GHSL_1385_MONOMER_318 or MetaCyc_GHSL_1385_MONOMER_319 or MetaCyc_GHSL_1385_MONOMER_320 or MetaCyc_GHSL_1385_MONOMER_321 or MetaCyc_GHSL_1385_MONOMER_322 or MetaCyc_GHSL_1385_MONOMER_323 or MetaCyc_GHSL_1385_MONOMER_324 or MetaCyc_GHSL_1385_MONOMER_325 or MetaCyc_GHSL_1385_MONOMER_326 or MetaCyc_GHSL_1385_MONOMER_327 or MetaCyc_GHSL_1385_MONOMER_328 or MetaCyc_GHSL_1385_MONOMER_329 or MetaCyc_GHSL_1385_MONOMER_330 or MetaCyc_GHSL_1385_MONOMER_331 or MetaCyc_GHSL_1385_MONOMER_332 or MetaCyc_GHSL_1385_MONOMER_333 or MetaCyc_GHSL_1385_MONOMER_334 or MetaCyc_GHSL_1385_MONOMER_335 or MetaCyc_GHSL_1385_MONOMER_336 or MetaCyc_GHSL_1385_MONOMER_337 or MetaCyc_GHSL_1385_MONOMER_338 or MetaCyc_GHSL_1385_MONOMER_339 or MetaCyc_GHSL_1385_MONOMER_340 or MetaCyc_GHSL_1385_MONOMER_341 or MetaCyc_GHSL_1385_MONOMER_342 or MetaCyc_GHSL_1385_MONOMER_343 or MetaCyc_GHSL_1385_MONOMER_344 or MetaCyc_GHSL_1385_MONOMER_345 or MetaCyc_GHSL_1385_MONOMER_346 or MetaCyc_GHSL_1385_MONOMER_347 or MetaCyc_GHSL_1385_MONOMER_348 or MetaCyc_GHSL_1385_MONOMER_349 or MetaCyc_GHSL_1385_MONOMER_350 or MetaCyc_GHSL_1385_MONOMER_351 or MetaCyc_GHSL_1385_MONOMER_352 or MetaCyc_GHSL_1385_MONOMER_353 or MetaCyc_GHSL_1385_MONOMER_354 or MetaCyc_GHSL_1385_MONOMER_355 or MetaCyc_GHSL_1385_MONOMER_356 or MetaCyc_GHSL_1385_MONOMER_357 or MetaCyc_GHSL_1385_MONOMER_358 or MetaCyc_GHSL_1385_MONOMER_359 or MetaCyc_GHSL_1385_MONOMER_360 or MetaCyc_GHSL_1385_MONOMER_361 or MetaCyc_GHSL_1385_MONOMER_362 or MetaCyc_GHSL_1385_MONOMER_363 or MetaCyc_GHSL_1385_MONOMER_364 or MetaCyc_GHSL_1385_MONOMER_365 or MetaCyc_GHSL_1385_MONOMER_366 or MetaCyc_GHSL_1385_MONOMER_367 or MetaCyc_GHSL_1385_MONOMER_368 or MetaCyc_GHSL_1385_MONOMER_369 or MetaCyc_GHSL_1385_MONOMER_370 or MetaCyc_GHSL_1385_MONOMER_371 or MetaCyc_GHSL_1385_MONOMER_372 or MetaCyc_GHSL_1385_MONOMER_373 or MetaCyc_GHSL_1385_MONOMER_374 or MetaCyc_GHSL_1385_MONOMER_375 or MetaCyc_GHSL_1385_MONOMER_376 or MetaCyc_GHSL_1385_MONOMER_377 or MetaCyc_GHSL_1385_MONOMER_378 or MetaCyc_GHSL_1385_MONOMER_379 or MetaCyc_GHSL_1385_MONOMER_380 or MetaCyc_GHSL_1385_MONOMER_381 or MetaCyc_GHSL_1385_MONOMER_382 or MetaCyc_GHSL_1385_MONOMER_383 or MetaCyc_GHSL_1385_MONOMER_384 or MetaCyc_GHSL_1385_MONOMER_385 or MetaCyc_GHSL_1385_MONOMER_386 or MetaCyc_GHSL_1385_MONOMER_387 or MetaCyc_GHSL_1385_MONOMER_388 or MetaCyc_GHSL_1385_MONOMER_389 or MetaCyc_GHSL_1385_MONOMER_390 or MetaCyc_GHSL_1385_MONOMER_391 or MetaCyc_GHSL_1385_MONOMER_392 or MetaCyc_GHSL_1385_MONOMER_393 or MetaCyc_GHSL_1385_MONOMER_394 or MetaCyc_GHSL_1385_MONOMER_395 or MetaCyc_GHSL_1385_MONOMER_396 or MetaCyc_GHSL_1385_MONOMER_397 or MetaCyc_GHSL_1385_MONOMER_398 or MetaCyc_GHSL_1385_MONOMER_399 or MetaCyc_GHSL_1385_MONOMER_400 or MetaCyc_GHSL_1385_MONOMER_401 or MetaCyc_GHSL_1385_MONOMER_402 or MetaCyc_GHSL_1385_MONOMER_403 or MetaCyc_GHSL_1385_MONOMER_404 or MetaCyc_GHSL_1385_MONOMER_405 or MetaCyc_GHSL_1385_MONOMER_406 or MetaCyc_GHSL_1385_MONOMER_407 or MetaCyc_GHSL_1385_MONOMER_408 or MetaCyc_GHSL_1385_MONOMER_409 or MetaCyc_GHSL_1385_MONOMER_410 or MetaCyc_GHSL_1385_MONOMER_411 or MetaCyc_GHSL_1385_MONOMER_412 or MetaCyc_GHSL_1385_MONOMER_413 or MetaCyc_GHSL_1385_MONOMER_414 or MetaCyc_GHSL_1385_MONOMER_415 or MetaCyc_GHSL_1385_MONOMER_416 or MetaCyc_GHSL_1385_MONOMER_417 or MetaCyc_GHSL_1385_MONOMER_418 or MetaCyc_GHSL_1385_MONOMER_419 or MetaCyc_GHSL_1385_MONOMER_420 or MetaCyc_GHSL_1385_MONOMER_421 or MetaCyc_GHSL_1385_MONOMER_422 or MetaCyc_GHSL_1385_MONOMER_423 or MetaCyc_GHSL_1385_MONOMER_424 or MetaCyc_GHSL_1385_MONOMER_425 or MetaCyc_GHSL_1385_MONOMER_426 or MetaCyc_GHSL_1385_MONOMER_427 or MetaCyc_GHSL_1385_MONOMER_428 or MetaCyc_GHSL_1385_MONOMER_429 or MetaCyc_GHSL_1385_MONOMER_430 or MetaCyc_GHSL_1385_MONOMER_431 or MetaCyc_GHSL_1385_MONOMER_432 or MetaCyc_GHSL_1385_MONOMER_433 or MetaCyc_GHSL_1385_MONOMER_434 or MetaCyc_GHSL_1385_MONOMER_435 or MetaCyc_GHSL_1385_MONOMER_436 or MetaCyc_GHSL_1385_MONOMER_437 or MetaCyc_GHSL_1385_MONOMER_438 or MetaCyc_GHSL_1385_MONOMER_439 or MetaCyc_GHSL_1385_MONOMER_440 or MetaCyc_GHSL_1385_MONOMER_441 or MetaCyc_GHSL_1385_MONOMER_442 or MetaCyc_GHSL_1385_MONOMER_443 or MetaCyc_GHSL_1385_MONOMER_444 or MetaCyc_GHSL_1385_MONOMER_445 or MetaCyc_GHSL_1385_MONOMER_446 or MetaCyc_GHSL_1385_MONOMER_447 or MetaCyc_GHSL_1385_MONOMER_448 or MetaCyc_GHSL_1385_MONOMER_449 or MetaCyc_GHSL_1385_MONOMER_450 or MetaCyc_GHSL_1385_MONOMER_451 or MetaCyc_GHSL_1385_MONOMER_452 or MetaCyc_GHSL_1385_MONOMER_453 or MetaCyc_GHSL_1385_MONOMER_454 or MetaCyc_GHSL_1385_MONOMER_455 or MetaCyc_GHSL_1385_MONOMER_456 or MetaCyc_GHSL_1385_MONOMER_457 or MetaCyc_GHSL_1385_MONOMER_458 or MetaCyc_GHSL_1385_MONOMER_459 or MetaCyc_GHSL_1385_MONOMER_460 or MetaCyc_GHSL_1385_MONOMER_461 or MetaCyc_GHSL_1385_MONOMER_462 or MetaCyc_GHSL_1385_MONOMER_463 or MetaCyc_GHSL_1385_MONOMER_464 or MetaCyc_GHSL_1385_MONOMER_465 or MetaCyc_GHSL_1385_MONOMER_466 or MetaCyc_GHSL_1385_MONOMER_467 or MetaCyc_GHSL_1385_MONOMER_468 or MetaCyc_GHSL_1385_MONOMER_469 or MetaCyc_GHSL_1385_MONOMER_470 or MetaCyc_GHSL_1385_MONOMER_471 or MetaCyc_GHSL_1385_MONOMER_472 or MetaCyc_GHSL_1385_MONOMER_473 or MetaCyc_GHSL_1385_MONOMER_474 or MetaCyc_GHSL_1385_MONOMER_475 or MetaCyc_GHSL_1385_MONOMER_476 or MetaCyc_GHSL_1385_MONOMER_477 or MetaCyc_GHSL_1385_MONOMER_478 or MetaCyc_GHSL_1385_MONOMER_479 or MetaCyc_GHSL_1385_MONOMER_480 or MetaCyc_GHSL_1385_MONOMER_481 or MetaCyc_GHSL_1385_MONOMER_482 or MetaCyc_GHSL_1385_MONOMER_483 or MetaCyc_GHSL_1385_MONOMER_484 or MetaCyc_GHSL_1385_MONOMER_485 or MetaCyc_GHSL_1385_MONOMER_486 or MetaCyc_GHSL_1385_MONOMER_487 or MetaCyc_GHSL_1385_MONOMER_488 or MetaCyc_GHSL_1385_MONOMER_489 or MetaCyc_GHSL_1385_MONOMER_490 or MetaCyc_GHSL_1385_MONOMER_491 or MetaCyc_GHSL_1385_MONOMER_492 or MetaCyc_GHSL_1385_MONOMER_493 or MetaCyc_GHSL_1385_MONOMER_494 or MetaCyc_GHSL_1385_MONOMER_495 or MetaCyc_GHSL_1385_MONOMER_496 or MetaCyc_GHSL_1385_MONOMER_497 or MetaCyc_GHSL_1385_MONOMER_498 or MetaCyc_GHSL_1385_MONOMER_499 or MetaCyc_GHSL_1385_MONOMER_500 or MetaCyc_GHSL_1385_MONOMER_501 or MetaCyc_GHSL_1385_MONOMER_502 or MetaCyc_GHSL_1385_MONOMER_503 or MetaCyc_GHSL_1385_MONOMER_504 or MetaCyc_GHSL_1385_MONOMER_505 or MetaCyc_GHSL_1385_MONOMER_506 or MetaCyc_GHSL_1385_MONOMER_507 or MetaCyc_GHSL_1385_MONOMER_508 or MetaCyc_GHSL_1385_MONOMER_509 or MetaCyc_GHSL_1385_MONOMER_510 or MetaCyc_GHSL_1385_MONOMER_511 or MetaCyc_GHSL_1385_MONOMER_512 or MetaCyc_GHSL_1385_MONOMER_513 or MetaCyc_GHSL_1385_MONOMER_514 or MetaCyc_GHSL_1385_MONOMER_515 or MetaCyc_GHSL_1385_MONOMER_516 or MetaCyc_GHSL_1385_MONOMER_517 or MetaCyc_GHSL_1385_MONOMER_518 or MetaCyc_GHSL_1385_MONOMER_519 or MetaCyc_GHSL_1385_MONOMER_520 or MetaCyc_GHSL_1385_MONOMER_521 or MetaCyc_GHSL_1385_MONOMER_522 or MetaCyc_GHSL_1385_MONOMER_523 or MetaCyc_GHSL_1385_MONOMER_524 or MetaCyc_GHSL_1385_MONOMER_525 or MetaCyc_GHSL_1385_MONOMER_526 or MetaCyc_GHSL_1385_MONOMER_527 or MetaCyc_GHSL_1385_MONOMER_528 or MetaCyc_GHSL_1385_MONOMER_529 or MetaCyc_GHSL_1385_MONOMER_530 or MetaCyc_GHSL_1385_MONOMER_531 or MetaCyc_GHSL_1385_MONOMER_532 or MetaCyc_GHSL_1385_MONOMER_533 or MetaCyc_GHSL_1385_MONOMER_534 or MetaCyc_GHSL_1385_MONOMER_535 or MetaCyc_GHSL_1385_MONOMER_536 or MetaCyc_GHSL_1385_MONOMER_537 or MetaCyc_GHSL_1385_MONOMER_538 or MetaCyc_GHSL_1385_MONOMER_539 or MetaCyc_GHSL_1385_MONOMER_540 or MetaCyc_GHSL_1385_MONOMER_541 or MetaCyc_GHSL_1385_MONOMER_542 or MetaCyc_GHSL_1385_MONOMER_543 or MetaCyc_GHSL_1385_MONOMER_544 or MetaCyc_GHSL_1385_MONOMER_545 or MetaCyc_GHSL_1385_MONOMER_546 or MetaCyc_GHSL_1385_MONOMER_547 or MetaCyc_GHSL_1385_MONOMER_548 or MetaCyc_GHSL_1385_MONOMER_549 or MetaCyc_GHSL_1385_MONOMER_550 or MetaCyc_GHSL_1385_MONOMER_551 or MetaCyc_GHSL_1385_MONOMER_552 or MetaCyc_GHSL_1385_MONOMER_553 or MetaCyc_GHSL_1385_MONOMER_554 or MetaCyc_GHSL_1385_MONOMER_555 or MetaCyc_GHSL_1385_MONOMER_556 or MetaCyc_GHSL_1385_MONOMER_557 or MetaCyc_GHSL_1385_MONOMER_558 or MetaCyc_GHSL_1385_MONOMER_559 or MetaCyc_GHSL_1385_MONOMER_560 or MetaCyc_GHSL_1385_MONOMER_561 or MetaCyc_GHSL_1385_MONOMER_562 or MetaCyc_GHSL_1385_MONOMER_563 or MetaCyc_GHSL_1385_MONOMER_564 or MetaCyc_GHSL_1385_MONOMER_565 or MetaCyc_GHSL_1385_MONOMER_566 or MetaCyc_GHSL_1385_MONOMER_567 or MetaCyc_GHSL_1385_MONOMER_568 or MetaCyc_GHSL_1385_MONOMER_569 or MetaCyc_GHSL_1385_MONOMER_570 or MetaCyc_GHSL_1385_MONOMER_571 or MetaCyc_GHSL_1385_MONOMER_572 or MetaCyc_GHSL_1385_MONOMER_573 or MetaCyc_GHSL_1385_MONOMER_574 or MetaCyc_GHSL_1385_MONOMER_575 or MetaCyc_GHSL_1385_MONOMER_576 or MetaCyc_GHSL_1385_MONOMER_577 or MetaCyc_GHSL_1385_MONOMER_578 or MetaCyc_GHSL_1385_MONOMER_579 or MetaCyc_GHSL_1385_MONOMER_580 or MetaCyc_GHSL_1385_MONOMER_581 or MetaCyc_GHSL_1385_MONOMER_582 or MetaCyc_GHSL_1385_MONOMER_583 or MetaCyc_GHSL_1385_MONOMER_584 or MetaCyc_GHSL_1385_MONOMER_585 or MetaCyc_GHSL_1385_MONOMER_586 or MetaCyc_GHSL_1385_MONOMER_587 or MetaCyc_GHSL_1385_MONOMER_588 or MetaCyc_GHSL_1385_MONOMER_589 or MetaCyc_GHSL_1385_MONOMER_590 or MetaCyc_GHSL_1385_MONOMER_591 or MetaCyc_GHSL_1385_MONOMER_592 or MetaCyc_GHSL_1385_MONOMER_593 or MetaCyc_GHSL_1385_MONOMER_594 or MetaCyc_GHSL_1385_MONOMER_595 or MetaCyc_GHSL_1385_MONOMER_596 or MetaCyc_GHSL_1385_MONOMER_597 or MetaCyc_GHSL_1385_MONOMER_598 or MetaCyc_GHSL_1385_MONOMER_599 or MetaCyc_GHSL_1385_MONOMER_600 or MetaCyc_GHSL_1385_MONOMER_601 or MetaCyc_GHSL_1385_MONOMER_602 or MetaCyc_GHSL_1385_MONOMER_603 or MetaCyc_GHSL_1385_MONOMER_604 or MetaCyc_GHSL_1385_MONOMER_605 or MetaCyc_GHSL_1385_MONOMER_606 or MetaCyc_GHSL_1385_MONOMER_607 or MetaCyc_GHSL_1385_MONOMER_608 or MetaCyc_GHSL_1385_MONOMER_609 or MetaCyc_GHSL_1385_MONOMER_610 or MetaCyc_GHSL_1385_MONOMER_611 or MetaCyc_GHSL_1385_MONOMER_612 or MetaCyc_GHSL_1385_MONOMER_613 or MetaCyc_GHSL_1385_MONOMER_614 or MetaCyc_GHSL_1385_MONOMER_615 or MetaCyc_GHSL_1385_MONOMER_616 or MetaCyc_GHSL_1385_MONOMER_617 or MetaCyc_GHSL_1385_MONOMER_618 or MetaCyc_GHSL_1385_MONOMER_619 or MetaCyc_GHSL_1385_MONOMER_620 or MetaCyc_GHSL_1385_MONOMER_621 or MetaCyc_GHSL_1385_MONOMER_622 or MetaCyc_GHSL_1385_MONOMER_623 or MetaCyc_GHSL_1385_MONOMER_624 or MetaCyc_GHSL_1385_MONOMER_625 or MetaCyc_GHSL_1385_MONOMER_626 or MetaCyc_GHSL_1385_MONOMER_627 or MetaCyc_GHSL_1385_MONOMER_628 or MetaCyc_GHSL_1385_MONOMER_629 or MetaCyc_GHSL_1385_MONOMER_630 or MetaCyc_GHSL_1385_MONOMER_631 or MetaCyc_GHSL_1385_MONOMER_632 or MetaCyc_GHSL_1385_MONOMER_633 or MetaCyc_GHSL_1385_MONOMER_634 or MetaCyc_GHSL_1385_MONOMER_635 or MetaCyc_GHSL_1385_MONOMER_636 or MetaCyc_GHSL_1385_MONOMER_637 or MetaCyc_GHSL_1385_MONOMER_638 or MetaCyc_GHSL_1385_MONOMER_639 or MetaCyc_GHSL_1385_MONOMER_640 or MetaCyc_GHSL_1385_MONOMER_641 or MetaCyc_GHSL_1385_MONOMER_642 or MetaCyc_GHSL_1385_MONOMER_643 or MetaCyc_GHSL_1385_MONOMER_644 or MetaCyc_GHSL_1385_MONOMER_645 or MetaCyc_GHSL_1385_MONOMER_646 or MetaCyc_GHSL_1385_MONOMER_647 or MetaCyc_GHSL_1385_MONOMER_648 or MetaCyc_GHSL_1385_MONOMER_649 or MetaCyc_GHSL_1385_MONOMER_650 or MetaCyc_GHSL_1385_MONOMER_651 or MetaCyc_GHSL_1385_MONOMER_652 or MetaCyc_GHSL_1385_MONOMER_653 or MetaCyc_GHSL_1385_MONOMER_654 or MetaCyc_GHSL_1385_MONOMER_655 or MetaCyc_GHSL_1385_MONOMER_656 or MetaCyc_GHSL_1385_MONOMER_657 or MetaCyc_GHSL_1385_MONOMER_658 or MetaCyc_GHSL_1385_MONOMER_659 or MetaCyc_GHSL_1385_MONOMER_660 or MetaCyc_GHSL_1385_MONOMER_661 or MetaCyc_GHSL_1385_MONOMER_662 or MetaCyc_GHSL_1385_MONOMER_663 or MetaCyc_GHSL_1385_MONOMER_664 or MetaCyc_GHSL_1385_MONOMER_665 or MetaCyc_GHSL_1385_MONOMER_666 or MetaCyc_GHSL_1385_MONOMER_667 or MetaCyc_GHSL_1385_MONOMER_668 or MetaCyc_GHSL_1385_MONOMER_669 or MetaCyc_GHSL_1385_MONOMER_670 or MetaCyc_GHSL_1385_MONOMER_671 or MetaCyc_GHSL_1385_MONOMER_672 or MetaCyc_GHSL_1385_MONOMER_673 or MetaCyc_GHSL_1385_MONOMER_674 or MetaCyc_GHSL_1385_MONOMER_675 or MetaCyc_GHSL_1385_MONOMER_676 or MetaCyc_GHSL_1385_MONOMER_677 or MetaCyc_GHSL_1385_MONOMER_678 or MetaCyc_GHSL_1385_MONOMER_679 or MetaCyc_GHSL_1385_MONOMER_680 or MetaCyc_GHSL_1385_MONOMER_681 or MetaCyc_GHSL_1385_MONOMER_682 or MetaCyc_GHSL_1385_MONOMER_683 or MetaCyc_GHSL_1385_MONOMER_684 or MetaCyc_GHSL_1385_MONOMER_685 or MetaCyc_GHSL_1385_MONOMER_686 or MetaCyc_GHSL_1385_MONOMER_687 or MetaCyc_GHSL_1385_MONOMER_688 or MetaCyc_GHSL_1385_MONOMER_689 or MetaCyc_GHSL_1385_MONOMER_690 or MetaCyc_GHSL_1385_MONOMER_691 or MetaCyc_GHSL_1385_MONOMER_692

Subsystem: Glycolysis / Gluconeogenesis